Vitamin B6 metabolism in Bartonella rochalimae ATCC BAA-1498
Subsystem of 685782.3 (emmamglass/ProbioticsAndWomensHealth), a genome-scale metabolic model of Bartonella rochalimae ATCC BAA-1498. It holds 7 reactions and 5 genes.
The model file names no subsystems; reactions are grouped by the subsystem or pathway that their identifiers have in BiGG, VMH, KEGG or MetaCyc, so a group may be only a fragment of its pathway.
Gene identifiers with a prefix, such as rhj:HZY79_12550, appear to be sequence matches in KEGG and can belong to other species.

- 4-(Phosphonooxy)-threonine + NAD <-> 2-Amino-3-oxo-4-phosphonooxybutyrate + NADH + H+ in the cytosol. NAD-dependent threonine 4-phosphate dehydrogenase (EC 1.1.1.262), encoded by rhj:HZY79_12550 or bara:BA1379B_007120.
- H+ + 2-Amino-3-oxo-4-phosphonooxybutyrate -> 3-Amino-2-oxopropyl phosphate + CO2 in the cytosol. rxn05116, encoded by rhj:HZY79_12550 or bara:BA1379B_007120.
- 1-deoxy-D-xylulose5-phosphate + 3-Amino-2-oxopropyl phosphate -> 2 H2O + Phosphate + H+ + Pyridoxine phosphate in the cytosol. pyridoxine 5'-phosphate synthase (EC 2.6.99.2), encoded by bara:BA1379B_003100 or dpr:Despr_1292.
- Pyridoxine phosphate + O2 -> Pyridoxal phosphate + H2O2 in the cytosol. 1.4.3.5 (Plastidal), encoded by bara:BA1379B_008290.
- Pyridoxamine phosphate + H2O + O2 -> NH3 + Pyridoxal phosphate + H2O2 in the cytosol. 1.4.3.5 (Plastidal), encoded by bara:BA1379B_008290.
- Pyridoxol + O2 -> Pyridoxal + H2O2 in the cytosol. Pyridoxine:oxygen oxidoreductase (deaminating) (EC 1.1.3.12, 1.4.3.5), encoded by bara:BA1379B_008290.
- PM + H2O + O2 -> NH3 + H2O2 + Pyridoxal in the cytosol. Pyridoxamine:oxygen oxidoreductase (deaminating) (EC 1.4.3.5), encoded by bara:BA1379B_008290.